1637511.0 (lanl/friendlyNets): Propanoate metabolism
Organism: Bacteroides sp. N54.MGS-20
8 reactions and 12 genes.
The model file names no subsystems; reactions are grouped by the subsystem or pathway that their identifiers have in BiGG, VMH, KEGG or MetaCyc, so a group may be only a fragment of its pathway.

1. (S)-methylmalonyl-CoA carboxy-lyase (propanoyl-CoA-forming) (rxn00672_c0), EC 4.1.1.41, 4.1.1.94, 7.2.4.3
   H+ + D-methylmalonyl-CoA → CO2 + Propionyl-CoA  (cytosol)
   Genes: WP_005780630.1 or WP_005775879.1 or WP_005780626.1

2. propanoyl-CoA:formate C-propanoyltransferase (rxn04794_c0), EC 2.3.1.-, 2.3.1.54
   2-Oxobutyrate + CoA ⇌ Formate + Propionyl-CoA  (cytosol)
   Genes: WP_005776049.1 or WP_122142263.1

3. propanoyl-CoA:phosphate propanoyltransferase (rxn00670_c0), EC 2.3.1.-, 2.3.1.222, 2.3.1.8
   Phosphate + Propionyl-CoA ⇌ Propionyl phosphate + CoA  (cytosol)
   Genes: WP_270944266.1

4. glycerone-phosphate phosphate-lyase (methylglyoxal-forming) (rxn00748_c0), EC 4.2.3.3
   Glycerone-phosphate → 2-Oxopropanal + Phosphate  (cytosol)
   Genes: WP_005781440.1

5. aldose reductase (methylglyoxal) (rxn01832_c0), EC 1.1.1.-
   NADPH + H+ + 2-Oxopropanal ⇌ Acetol + NADP  (cytosol)
   Genes: WP_122143079.1

6. Propionyladenylate:CoA propionyltransferase (rxn00675_c0), EC 6.2.1.1, 6.2.1.17
   Propionyladenylate + CoA → AMP + H+ + Propionyl-CoA  (cytosol)
   Genes: WP_122142899.1

7. Propane-1,2-diol:NAD+ oxidoreductase (rxn01615_c0), EC 1.1.1.77
   1,2-Propanediol + NAD ⇌ NADH + H+ + L-Lactaldehyde  (cytosol)
   Genes: WP_122142620.1

8. Propane-1,3-diol:NAD+ 1-oxidoreductase (rxn01710_c0), EC 1.1.1.1, 1.1.1.202
   Propanal + NADH + H+ ⇌ Optal + NAD  (cytosol)
   Genes: WP_122130348.1 or WP_122143316.1

Genes: WP_005780630.1, WP_005775879.1, WP_005780626.1, WP_005776049.1, WP_122142263.1, WP_005781440.1, WP_270944266.1, WP_122142899.1, WP_122142620.1, WP_122143079.1, WP_122130348.1, WP_122143316.1